One subsystem of Path2Models BMID000000142244, a genome-scale metabolic model of Bacillus amyloliquefaciens subsp. plantarum UCMB5036: 80 reactions and 64 genes.
The model assigns no subsystems; reactions are grouped by the KEGG pathway of their KEGG reaction, so a group may be only a fragment of its pathway. Arrows are two-way because the pipeline did not curate directions.

1. ATP:pyruvate 2-O-phosphotransferase, EC 2.7.1.40
   pyruvate + ATP ⇌ H(+) + ADP + phosphoenolpyruvate  (intracellular)
   Genes: BAM5036_2564 or BAM5036_2016 or BAM5036_0758 or BAM5036_1683 or BAM5036_3147

2. GTP:pyruvate 2-O-phosphotransferase, EC 2.7.1.40
   H(+) + pyruvate + GTP ⇌ H(+) + GDP(2-) + phosphoenolpyruvate  (intracellular)
   Genes: BAM5036_2564 or BAM5036_2016

3. 2'-Deoxyguanosine 5'-diphosphate:oxidized-thioredoxin 2'-oxidoreductase, EC 1.17.4.1
   thioredoxin + GDP(2-) ⇌ thioredoxin disulfide + H2O + dGDP  (intracellular)
   Genes: BAM5036_1662 or BAM5036_1663

4. ATP:dGMP phosphotransferase, EC 2.7.4.12, 2.7.4.8
   dGDP + ADP ⇌ ATP + dGMP(2-)  (intracellular)
   Genes: BAM5036_1487

5. 2'-Deoxyguanosine 5'-monophosphate phosphohydrolase, EC 3.1.3.2, 3.1.3.31, 3.1.3.5, 3.1.3.6, 3.6.1.11
   H2O + dGMP(2-) ⇌ 2'-deoxyguanosine + phosphate  (intracellular)
   Genes: BAM5036_0847 or BAM5036_0016

6. Deoxyguanosine:orthophosphate ribosyltransferase, EC 2.4.2.1, 2.4.2.4
   guanine + 2-deoxy-alpha-D-ribose 1-phosphate(2-) ⇌ 2'-deoxyguanosine + phosphate  (intracellular)
   Genes: BAM5036_1874 or BAM5036_2086

7. ATP:deoxyguanosine 5'-phosphotransferase, EC 2.7.1.113, 2.7.1.74
   H(+) + dGMP(2-) + ADP ⇌ ATP + 2'-deoxyguanosine  (intracellular)
   Genes: BAM5036_0017 or BAM5036_0016 or BAM5036_0847

8. 2'-Deoxyguanosine 5'-triphosphate diphosphohydrolase, EC 3.5.4.25, 3.6.1.-, 3.6.1.19, 3.6.1.23, 3.6.1.55, 3.6.1.56
   H2O + dGTP(3-) ⇌ H(+) + diphosphate(3-) + dGMP(2-)  (intracellular)
   Genes: BAM5036_2483

9. 5-phosphoribosylamine:diphosphate phospho-alpha-D-ribosyltransferase (glutamate-amidating), EC 2.4.2.14
   H2O + L-glutamine zwitterion + 5-phosphoribosyl diphosphate ⇌ diphosphate(3-) + 5-phosphonato-D-ribosylaminium(1-) + L-glutamate  (intracellular)
   Genes: BAM5036_0612

10. Xanthosine-5'-phosphate:L-glutamine amido-ligase (AMP-forming), EC 6.3.4.1, 6.3.5.2
   H2O + 5'-xanthylate(2-) + ATP + L-glutamine zwitterion ⇌ 2 H(+) + diphosphate(3-) + GMP(3-) + AMP + L-glutamate  (intracellular)
   Genes: BAM5036_0596

11. 5'-Phosphoribosylformylglycinamide:L-glutamine amido-ligase (ADP-forming), EC 6.3.5.3
   H2O + ATP + L-glutamine zwitterion + N(2)-formyl-N(1)-(5-phospho-D-ribosyl)glycinamide(2-) ⇌ H(+) + 2-(Formamido)-N1-(5-prime-phosphoribosyl)acetamidine + ADP + L-glutamate + phosphate  (intracellular)
   Genes: BAM5036_0609 or BAM5036_0610 or BAM5036_0611

12. 2-(Formamido)-N1-(5-phosphoribosyl)acetamidine cyclo-ligase (ADP-forming), EC 6.3.3.1
   H(+) + ATP + 2-(Formamido)-N1-(5-prime-phosphoribosyl)acetamidine ⇌ H(+) + 5-amino-1-(5-phosphonato-D-ribosyl)imidazol-3-ium + ADP + phosphate  (intracellular)
   Genes: BAM5036_0613

13. 5-amino-1-(5-phospho-D-ribosyl)imidazole:carbon-dioxide ligase (ADP-forming), EC 6.3.4.18
   2 H(+) + 5-carboxylatoamino-1-(5-O-phosphonato-D-ribosyl)imidazole(3-) + ADP + phosphate ⇌ ATP + 5-amino-1-(5-phosphonato-D-ribosyl)imidazol-3-ium + bicarbonate  (intracellular)
   Genes: BAM5036_0606

14. inosine-5'-phosphate:NADP+ oxidoreductase (aminating), EC 1.6.6.8, 1.7.1.7
   2 H(+) + GMP(3-) + NADPH ⇌ IMP(2-) + NH4(+) + NADP(+)  (intracellular)
   Genes: BAM5036_2833

15. IMP:L-aspartate ligase (GDP-forming), EC 6.3.4.4
   H(+) + IMP(2-) + L-aspartate(1-) + GTP ⇌ 2 H(+) + GDP(2-) + N(6)-(1,2-dicarboxylatoethyl)-AMP(4-) + phosphate  (intracellular)
   Genes: BAM5036_3662

16. N6-(1,2-dicarboxyethyl)AMP AMP-lyase (fumarate-forming), EC 4.3.2.2
   AMP + fumarate(2-) ⇌ N(6)-(1,2-dicarboxylatoethyl)-AMP(4-)  (intracellular)
   Genes: BAM5036_0607

17. ATP:GMP phosphotransferase, EC 2.7.4.8
   H(+) + GMP(3-) + ATP ⇌ GDP(2-) + ADP  (intracellular)
   Genes: BAM5036_1487

18. polyribonucleotide:phosphate guanylyltransferase, EC 2.7.7.8
   A 3'-phosphopolynucleotide + phosphate ⇌ GDP(2-) + A 3'-phosphopolynucleotide  (intracellular)
   Genes: BAM5036_1590

19. polyribonucleotide:phosphate adenylyltransferase, EC 2.7.7.8
   A 3'-phosphopolynucleotide + phosphate ⇌ A 3'-phosphopolynucleotide + ADP  (intracellular)
   Genes: BAM5036_1590

20. ATP:polynucleotide adenylyltransferase, EC 2.7.7.19, 2.7.7.48, 2.7.7.6
   ATP + A 3'-phosphopolynucleotide ⇌ diphosphate(3-) + A 3'-phosphopolynucleotide  (intracellular)
   Genes: BAM5036_0110 or BAM5036_0111 or BAM5036_0145 or BAM5036_1488 or BAM5036_3362

21. GTP:RNA guanylyltransferase (DNA-directed), EC 2.7.7.48, 2.7.7.6
   A 3'-phosphopolynucleotide + GTP ⇌ diphosphate(3-) + A 3'-phosphopolynucleotide  (intracellular)
   Genes: BAM5036_0110 or BAM5036_0111 or BAM5036_0145 or BAM5036_1488 or BAM5036_3362

22. Deoxyadenosine 5'-triphosphate:DNA deoxynucleotidyltransferase (DNA-directed), EC 2.7.7.7
   diphosphate(3-) + DNA ⇌ dATP + DNA  (intracellular)
   Genes: BAM5036_0003 or BAM5036_0021 or BAM5036_0034 or BAM5036_1579 or BAM5036_2306 or BAM5036_2553 or BAM5036_2569

23. ATP:dADP phosphotransferase, EC 2.7.4.6
   ATP + dADP ⇌ dATP + ADP  (intracellular)
   Genes: BAM5036_2016 or BAM5036_2564

24. dATP:pyruvate 2-O-phosphotransferase, EC 2.7.1.40
   pyruvate + dATP ⇌ H(+) + dADP + phosphoenolpyruvate  (intracellular)
   Genes: BAM5036_2564 or BAM5036_2016

25. 2'-Deoxyadenosine 5'-diphosphate:oxidized-thioredoxin 2'-oxidoreductase, EC 1.17.4.1
   thioredoxin + ADP ⇌ thioredoxin disulfide + H2O + dADP  (intracellular)
   Genes: BAM5036_1662 or BAM5036_1663

26. ATP:dAMP phosphotransferase, EC 2.7.4.11, 2.7.4.3
   dADP + ADP ⇌ ATP + dAMP  (intracellular)
   Genes: BAM5036_0140

27. 2'-Deoxyadenosine 5'-monophosphate phosphohydrolase, EC 3.1.3.5
   H2O + dAMP ⇌ 2'-deoxyadenosine + phosphate  (intracellular)
   Genes: BAM5036_0847 or BAM5036_0016

28. ATP:deoxyadenosine 5'-phosphotransferase, EC 2.7.1.74, 2.7.1.76
   H(+) + dAMP + ADP ⇌ ATP + 2'-deoxyadenosine  (intracellular)
   Genes: BAM5036_0016 or BAM5036_0847

29. Deoxyadenosine:orthophosphate ribosyltransferase, EC 2.4.2.1, 2.4.2.4
   adenine + 2-deoxy-alpha-D-ribose 1-phosphate(2-) ⇌ 2'-deoxyadenosine + phosphate  (intracellular)
   Genes: BAM5036_1874 or BAM5036_2086

30. dGTP:pyruvate 2-O-phosphotransferase, EC 2.7.1.40
   pyruvate + dGTP(3-) ⇌ H(+) + dGDP + phosphoenolpyruvate  (intracellular)
   Genes: BAM5036_2564 or BAM5036_2016

31. ATP:dGDP phosphotransferase, EC 2.7.4.6
   H(+) + ATP + dGDP ⇌ dGTP(3-) + ADP  (intracellular)
   Genes: BAM5036_2016 or BAM5036_2564

32. Deoxyguanosine 5'-triphosphate:DNA deoxynucleotidyltransferase (DNA-directed), EC 2.7.7.7
   diphosphate(3-) + DNA ⇌ dGTP(3-) + DNA  (intracellular)
   Genes: BAM5036_0003 or BAM5036_0021 or BAM5036_0034 or BAM5036_1579 or BAM5036_2306 or BAM5036_2553 or BAM5036_2569

33. AMP:diphosphate phospho-D-ribosyltransferase, EC 2.4.2.7, 2.4.2.8
   adenine + 5-phosphoribosyl diphosphate ⇌ diphosphate(3-) + AMP  (intracellular)
   Genes: BAM5036_2413

34. Xanthosine-5'-phosphate:ammonia ligase (AMP-forming), EC 6.3.4.1, 6.3.5.2
   2 H(+) + diphosphate(3-) + GMP(3-) + AMP ⇌ NH4(+) + 5'-xanthylate(2-) + ATP  (intracellular)
   Genes: BAM5036_0596

35. allantoate amidinohydrolase (decarboxylating), EC 3.5.3.9
   2 H(+) + H2O + allantoate ⇌ CO(2) + NH4(+) + (S)-2-ureidoglycine  (intracellular)
   Genes: BAM5036_2872

36. Urea amidohydrolase, EC 3.5.1.5
   2 H(+) + urea + H2O ⇌ CO(2) + 2 NH4(+)  (intracellular)
   Genes: BAM5036_3310 or BAM5036_3311 or BAM5036_3312

37. Adenine aminohydrolase, EC 3.5.4.2
   H(+) + adenine + H2O ⇌ NH4(+) + hypoxanthine  (intracellular)
   Genes: BAM5036_0617 or BAM5036_1364

38. Deoxyinosine:orthophosphate ribosyltransferase, EC 2.4.2.1, 2.4.2.4
   hypoxanthine + 2-deoxy-alpha-D-ribose 1-phosphate(2-) ⇌ phosphate + 2'-deoxyinosine  (intracellular)
   Genes: BAM5036_1874 or BAM5036_2086

39. IMP:diphosphate phospho-D-ribosyltransferase, EC 2.4.2.8
   hypoxanthine + 5-phosphoribosyl diphosphate ⇌ diphosphate(3-) + IMP(2-)  (intracellular)
   Genes: BAM5036_0071

40. Inosine 5'-monophosphate phosphohydrolase, EC 3.1.3.1, 3.1.3.31, 3.1.3.5
   inosine + phosphate ⇌ IMP(2-) + H2O  (intracellular)
   Genes: BAM5036_0847

41. IMP:NAD+ oxidoreductase, EC 1.1.1.205
   H(+) + NADH(2-) + 5'-xanthylate(2-) ⇌ IMP(2-) + H2O + NAD(+)  (intracellular)
   Genes: BAM5036_0010

42. Inosine 5'-triphosphate pyrophosphohydrolase, EC 3.6.1.-, 3.6.1.19, 3.6.1.8
   H2O + ITP(3-) ⇌ H(+) + diphosphate(3-) + IMP(2-)  (intracellular)
   Genes: BAM5036_2483

43. IMP 1,2-hydrolase (decyclizing), EC 2.1.2.3, 3.5.4.10
   IMP(2-) + H2O ⇌ 5-formamido-1-(5-phospho-D-ribosyl)imidazole-4-carboxamide(2-)  (intracellular)
   Genes: BAM5036_0615

44. 10-Formyltetrahydrofolate:5'-phosphoribosyl-5-amino-4-imidazolecarboxamide formyltransferase, EC 2.1.2.3
   10-formyltetrahydrofolate(2-) + 5-amino-1-(5-phospho-D-ribosyl)imidazole-4-carboxamide(2-) ⇌ 5-formamido-1-(5-phospho-D-ribosyl)imidazole-4-carboxamide(2-) + (6S)-5,6,7,8-tetrahydrofolate  (intracellular)
   Genes: BAM5036_0615 or BAM5036_0223 or BAM5036_0614

45. 5-formaminoimidazole-4-carboxamide-1-beta-D-ribofuranosyl 5'-monophosphate synthetase, EC 6.3.4.-
   ATP + 5-amino-1-(5-phospho-D-ribosyl)imidazole-4-carboxamide(2-) + formate ⇌ 5-formamido-1-(5-phospho-D-ribosyl)imidazole-4-carboxamide(2-) + ADP + phosphate  (intracellular)
   Genes: BAM5036_0615

46. 10-Formyltetrahydrofolate:5'-phosphoribosylglycinamide formyltransferase, EC 2.1.2.2
   H(+) + N(2)-formyl-N(1)-(5-phospho-D-ribosyl)glycinamide(2-) + (6S)-5,6,7,8-tetrahydrofolate ⇌ 10-formyltetrahydrofolate(2-) + N(1)-(5-phospho-D-ribosyl)glycinamide(1-)  (intracellular)
   Genes: BAM5036_0223 or BAM5036_0614 or BAM5036_0615

47. 5-Phospho-D-ribosylamine:glycine ligase (ADP-forming), EC 6.3.4.13
   H(+) + N(1)-(5-phospho-D-ribosyl)glycinamide(1-) + ADP + phosphate ⇌ glycine + ATP + 5-phosphonato-D-ribosylaminium(1-)  (intracellular)
   Genes: BAM5036_0616

48. 5'-Inosinate phosphoribohydrolase, EC 3.2.2.12
   hypoxanthine + D-ribose 5-phosphate ⇌ IMP(2-) + H2O  (intracellular)
   Genes: BAM5036_0071

49. XMP:pyrophosphate phosphoribosyltransferase, EC 2.4.2.22, 2.4.2.8
   9H-xanthine + 5-phosphoribosyl diphosphate ⇌ diphosphate(3-) + 5'-xanthylate(2-)  (intracellular)
   Genes: BAM5036_0071 or BAM5036_1955

50. GMP:diphosphate 5-phospho-alpha-D-ribosyltransferase, EC 2.4.2.22, 2.4.2.7, 2.4.2.8
   guanine + 5-phosphoribosyl diphosphate ⇌ diphosphate(3-) + GMP(3-)  (intracellular)
   Genes: BAM5036_0071 or BAM5036_1955 or BAM5036_2413

51. Guanosine 5'-monophosphate phosphohydrolase, EC 3.1.3.1, 3.1.3.2, 3.1.3.25, 3.1.3.31, 3.1.3.5, 3.1.3.6, 3.6.1.11
   guanosine + phosphate ⇌ GMP(3-) + H2O  (intracellular)
   Genes: BAM5036_0847

52. GTP diphosphohydrolase (diphosphate-forming), EC 3.5.4.25, 3.6.1.19, 3.6.1.55, 3.6.1.8, 3.6.1.9
   H2O + GTP ⇌ H(+) + diphosphate(3-) + GMP(3-)  (intracellular)
   Genes: BAM5036_2483

53. ATP:sulfate adenylyltransferase, EC 2.7.7.4
   H(+) + ATP + sulfate ⇌ diphosphate(3-) + adenosine 5'-phosphosulfate  (intracellular)
   Genes: BAM5036_1478

54. ATP:adenylylsulfate 3'-phosphotransferase, EC 2.7.1.25
   H(+) + 3'-phosphoadenosine-5'-phosphosulfate + ADP ⇌ adenosine 5'-phosphosulfate + ATP  (intracellular)
   Genes: BAM5036_1479

55. XTP pyrophosphohydrolase, EC 3.6.1.-, 3.6.1.19
   H(+) + diphosphate(3-) + 5'-xanthylate(2-) ⇌ XTP(3-) + H2O  (intracellular)
   Genes: BAM5036_2483

56. 2'-Deoxyinosine-5'-triphosphate pyrophosphohydrolase, EC 3.6.1.-, 3.6.1.19
   dITP + H2O ⇌ H(+) + diphosphate(3-) + dIMP  (intracellular)
   Genes: BAM5036_2483

57. 1-(5'-Phosphoribosyl)-5-amino-4-imidazolecarboxamide:pyrophosphate phosphoribosyltransferase, EC 2.4.2.7
   5-phosphoribosyl diphosphate + 5-amino-4-imidazolecarboxyamide ⇌ diphosphate(3-) + 5-amino-1-(5-phospho-D-ribosyl)imidazole-4-carboxamide(2-)  (intracellular)
   Genes: BAM5036_2413

58. 1-(5'-Phosphoribosyl)-5-amino-4-(N-succinocarboxamide)-imidazole AMP-lyase, EC 4.3.2.2
   (2S)-2-[5-amino-1-(5-O-phosphonato-beta-D-ribosyl)imidazole-4-carboxamido]succinate ⇌ 5-amino-1-(5-phospho-D-ribosyl)imidazole-4-carboxamide(2-) + fumarate(2-)  (intracellular)
   Genes: BAM5036_0607

59. Xanthosine 5'-phosphate phosphohydrolase, EC 3.1.3.5
   H2O + 5'-xanthylate(2-) ⇌ xanthosine + phosphate  (intracellular)
   Genes: BAM5036_0847

60. Xanthosine:orthophosphate ribosyltransferase, EC 2.4.2.-, 2.4.2.1
   9H-xanthine + alpha-D-ribose 1-phosphate(2-) ⇌ xanthosine + phosphate  (intracellular)
   Genes: BAM5036_1874 or BAM5036_2086

61. inosine:phosphate alpha-D-ribosyltransferase, EC 2.4.2.1, 2.4.2.15, 2.4.2.44
   hypoxanthine + alpha-D-ribose 1-phosphate(2-) ⇌ inosine + phosphate  (intracellular)
   Genes: BAM5036_1874 or BAM5036_2086

62. ATP:GDP phosphotransferase, EC 2.7.4.6, 2.7.4.8
   H(+) + GTP + ADP ⇌ ATP + GDP(2-)  (intracellular)
   Genes: BAM5036_2016 or BAM5036_2564

63. ATP:D-ribose-5-phosphate diphosphotransferase, EC 2.7.6.1
   H(+) + AMP + 5-phosphoribosyl diphosphate ⇌ ATP + D-ribose 5-phosphate  (intracellular)
   Genes: BAM5036_0054

64. D-Ribose 1,5-phosphomutase, EC 5.4.2.2, 5.4.2.7
   alpha-D-ribose 1-phosphate(2-) ⇌ D-ribose 5-phosphate  (intracellular)
   Genes: BAM5036_2087 or BAM5036_0859

65. ADP-ribose ribophosphohydrolase, EC 3.6.1.-, 3.6.1.13, 3.6.1.21, 3.6.1.53
   H2O + ADP-D-ribose ⇌ 2 H(+) + AMP + D-ribose 5-phosphate  (intracellular)
   Genes: BAM5036_2099

66. 1-(5-Phosphoribosyl)-5-amino-4-carboxyimidazole:L-aspartate ligase (ADP-forming), EC 6.3.2.6
   H(+) + (2S)-2-[5-amino-1-(5-O-phosphonato-beta-D-ribosyl)imidazole-4-carboxamido]succinate + ADP + phosphate ⇌ ATP + L-aspartate(1-) + 5-amino-1-(5-phosphonato-D-ribosyl)imidazole-4-carboxylate  (intracellular)
   Genes: BAM5036_0608

67. 5-carboxyamino-1-(5-phospho-D-ribosyl)imidazole carboxymutase, EC 5.4.99.18
   5-amino-1-(5-phosphonato-D-ribosyl)imidazole-4-carboxylate ⇌ 5-carboxylatoamino-1-(5-O-phosphonato-D-ribosyl)imidazole(3-)  (intracellular)
   Genes: BAM5036_0605

68. ATP:ADP phosphatransferase, EC 2.4.2.12, 2.7.4.6, 3.6.4.10
   ATP + ADP ⇌ ATP + ADP  (intracellular)
   Genes: BAM5036_2016 or BAM5036_2564

69. ATP:AMP phosphotransferase, EC 2.7.4.3
   AMP + ATP ⇌ 2 ADP  (intracellular)
   Genes: BAM5036_0140

70. ATP:IDP phosphotransferase, EC 2.7.4.6
   H(+) + ATP + IDP ⇌ ITP(3-) + ADP  (intracellular)
   Genes: BAM5036_2016

71. Allantoin amidohydrolase, EC 3.5.2.5
   H2O + Allantoin ⇌ H(+) + allantoate  (intracellular)
   Genes: BAM5036_2865

72. ATP:GTP 3'-diphosphotransferase, EC 2.7.6.5
   H(+) + AMP + guanosine 3'-diphosphate 5'-triphosphate ⇌ ATP + GTP  (intracellular)
   Genes: BAM5036_1061 or BAM5036_2412

73. 2',3'-Cyclic GMP 3'-nucleotidohydrolase, EC 3.1.4.16
   H2O + 2',3'-cyclic GMP ⇌ H(+) + 3'-GMP  (intracellular)
   Genes: BAM5036_0714

74. 2',3'-Cyclic AMP 3'-nucleotidohydrolase, EC 3.1.4.16
   H2O + 2',3'-cyclic AMP ⇌ H(+) + 3'-AMP  (intracellular)
   Genes: BAM5036_0714

75. ATP:dIDP phosphotransferase, EC 2.7.4.6
   dIDP + ATP ⇌ dITP + ADP  (intracellular)
   Genes: BAM5036_2016

76. ATP:adenosine 5'-phosphotransferase, EC 2.7.1.20, 2.7.1.74
   H(+) + AMP + ADP ⇌ adenosine + ATP  (intracellular)
   Genes: BAM5036_0016 or BAM5036_0847

77. Adenosine 5'-monophosphate phosphohydrolase, EC 3.1.3.1, 3.1.3.2, 3.1.3.31, 3.1.3.5, 3.1.3.6, 3.6.1.11, 3.6.1.5, 3.6.1.9
   adenosine + phosphate ⇌ AMP + H2O  (intracellular)
   Genes: BAM5036_0847 or BAM5036_0016

78. Adenosine:phosphate alpha-D-ribosyltransferase, EC 2.4.2.1, 2.4.2.28
   adenosine + phosphate ⇌ adenine + alpha-D-ribose 1-phosphate(2-)  (intracellular)
   Genes: BAM5036_1874 or BAM5036_2086

79. Adenosine ribohydrolase, EC 3.2.2.1, 3.2.2.7, 3.2.2.8
   H2O + adenosine ⇌ adenine + beta-D-ribose  (intracellular)
   Genes: BAM5036_1874 or BAM5036_2086

80. guanosine:phosphate alpha-D-ribosyltransferase, EC 2.4.2.1, 2.4.2.15
   guanine + alpha-D-ribose 1-phosphate(2-) ⇌ guanosine + phosphate  (intracellular)
   Genes: BAM5036_1874 or BAM5036_2086

Subsystem: Purine metabolism